Vitamin B12 metabolism in Enterococcus faecalis B4568
Subsystem of AGORA2 Enterococcus faecalis B4568, a genome-scale metabolic model of Enterococcus faecalis B4568, version 2.01. It holds 11 reactions and 1 gene.

- ATP + Cobinamide + proton <=> Adenosyl cobinamide + triphosphate(5-) in the cytosol. Cobinamide adenyltransferase (EC 2.5.1.17), no gene assigned.
- Adenosyl cobinamide + ATP => Adenosyl cobinamide phosphate + ADP + proton in the cytosol. Adenosyl cobinamide kinase (EC 2.7.1.156), no gene assigned.
- Adenosyl cobinamide phosphate + GTP + proton => Adenosine-GDP-cobinamide + Diphosphate in the cytosol. Adenosyl cobinamide phosphate guanyltransferase (EC 2.7.1.156), no gene assigned.
- Adenosine-GDP-cobinamide + N1-(alpha-D-ribosyl)-5,6-dimethylbenzimidazole => Adenosylcobalamin + GMP + proton in the cytosol. Adenosylcobalamin 5-phosphate synthase (EC 3.1.3.73), no gene assigned.
- 2 S-Adenosyl-L-methionine + Coproporphyrinogen III => 2 Carbon dioxide + 2 5-Deoxyadenosine + 2 L-methionine + Protoporphyrinogen IX in the cytosol. Oxygen Independent coproporphyrinogen-III oxidase (EC 1.3.99.22), no gene assigned.
- 3 Fumarate + Protoporphyrinogen IX => Protoporphyrin + 3 Succinate in the cytosol. protoporphyrinogen oxidase (anaerobic) (EC 1.3.3.4), no gene assigned.
- ATP + Cob(I)yrinate a,c diamide + proton => Adenosyl cobyrinate diamide + triphosphate(5-) in the cytosol. cob(I)yrinic acid a,c-diamide adenosyltransferase (EC 2.5.1.17), encoded by 1157407.3.1599_31.peg.
- N1-(5-Phospho-alpha-D-ribosyl)-5,6-dimethylbenzimidazole + Water => hydrogenphosphate + N1-(alpha-D-ribosyl)-5,6-dimethylbenzimidazole in the cytosol. alpha-ribazole 5-phosphate phosphatase (EC 3.1.3.-), no gene assigned.
- 2 S-Adenosyl-L-methionine + Uroporphyrinogen III => 2 S-Adenosyl-L-homocysteine + dihydrosirohydrochlorin + proton in the cytosol. uroporphyrinogen methyltransferase (EC 2.1.1.107), no gene assigned.
- dihydrosirohydrochlorin + Nicotinamide adenine dinucleotide => proton + Nicotinamide adenine dinucleotide - reduced + sirohydrochlorin in the cytosol. sirohydrochlorin dehydrogenase (NAD) (EC 1.3.1.76, 2.1.1.107), no gene assigned.
- Fe2+ + sirohydrochlorin => 3 proton + Siroheme in the cytosol. sirohydrochlorin ferrochelatase (EC 2.1.1.107, 1.3.1.76, 4.99.1.4), no gene assigned.